D-Glutamine and D-glutamate metabolism in Hoylesella enoeca
Subsystem of 76123.5 (emmamglass/Bacterial_Pathogens_GENRE_Database), a genome-scale metabolic model of Hoylesella enoeca. It holds 3 reactions and 3 genes.
The model file names no subsystems; reactions are grouped by the subsystem or pathway that their identifiers have in BiGG, VMH, KEGG or MetaCyc, so a group may be only a fragment of its pathway.
The model names genes by KEGG entries, such as peo:AS203_00495. These are probably homologs, not this organism's own genes.

1. UDP-N-acetylmuramate:L-alanine ligase (ADP-forming), EC 6.3.2.8
   UDP-MurNAc + ATP + L-Alanine -> UDP-N-acetylmuramoyl-L-alanine + ADP + Phosphate + H+  (cytosol)
   Genes: peo:AS203_00495

2. UDP-N-acetylmuramoyl-L-alanine:D-glutamate ligase(ADP-forming), EC 6.3.2.9
   UDP-N-acetylmuramoyl-L-alanine + ATP + D-Glutamate -> UDP-N-acetylmuramoyl-L-alanyl-D-glutamate + ADP + Phosphate + H+  (cytosol)
   Genes: peo:AS203_00450

3. Glutamate Racemase, EC 5.1.1.3
   L-Glutamate <-> D-Glutamate  (cytosol)
   Genes: peo:AS203_00255